# Cardiolipin Biosynthesis CL(i-13:0/a-13:0/i-22:0/i-18:0) (SMP0055562, PW056479)

Organism: Homo sapiens
Category: Metabolite Pathway / Disease

## Summary
Cardiolipin (CL) is an important component of the inner mitochondrial membrane where it constitutes about 20% of the total lipid composition. It is essential for the optimal function of numerous enzymes that are involved in mitochondrial energy metabolism. (Wikipedia) Cardiolipin biosynthesis occurs mainly in the mitochondria, but there also exists an alternative synthesis route for CDP-diacylglycerol that takes place in the endoplasmic reticulum. This second route may supplement this pathway. All membrane-localized enzymes are coloured dark green in the image. First, dihydroxyacetone phosphate (or glycerone phosphate) from glycolysis is used by the cytosolic enzyme glycerol-3-phosphate dehydrogenase [NAD(+)] to synthesize sn-glycerol 3-phosphate. Second, the mitochondrial outer membrane enzyme glycerol-3-phosphate acyltransferase esterifies an acyl-group to the sn-1 position of sn-glycerol 3-phosphate to form 1-acyl-sn-glycerol 3-phosphate (lysophosphatidic acid or LPA). Third, the enzyme 1-acyl-sn-glycerol-3-phosphate acyltransferase converts LPA into phosphatidic acid (PA or 1,2-diacyl-sn-glycerol 3-phosphate) by esterifying an acyl-group to the sn-2 position of the glycerol backbone. PA is then transferred to the inner mitochondrial membrane to continue cardiolipin synthesis. Fourth, magnesium-dependent phosphatidate cytidylyltransferase catalyzes the conversion of PA into CDP-diacylglycerol. Fifth, CDP-diacylglycerol--glycerol-3-phosphate 3-phosphatidyltransferase synthesizes phosphatidylglycerophosphate (PGP). Sixth, phosphatidylglycerophosphatase and protein-tyrosine phosphatase dephosphorylates PGP to form phosphatidylglycerol (PG). Last, cardiolipin synthase catalyzes the synthesis of cardiolipin by transferring a phosphatidyl group from a second CDP-diacylglycerol to PG. It requires a divalent metal cation cofactor. Newly synthesized cardiolipins undergo remodeling, a process carried out by the enzyme tafazzin. A mutated tafazzin gene disrupts this post-synthetic remodeling and causes Barth syndrome (BTHS), an X-linked human disease (PMID: 16973164). BTHS patients seem to lack acyl specificity and consequently, many potential cardiolipin species can exist (PMID: 16226238).

## Steps
1. NADH + Dihydroxyacetone phosphate + Hydrogen Ion => NAD + Glycerol 3-phosphate; catalysed by Glycerol-3-phosphate dehydrogenase [NAD(+)], cytoplasmic (GPD1)
2. Isotridecanoyl-CoA + Glycerol 3-phosphate => Coenzyme A + LPA(i-13:0/0:0); catalysed by Glycerol-3-phosphate acyltransferase 1, mitochondrial (GPAM)
3. Anteisotridecanoyl-CoA + LPA(i-13:0/0:0) => Coenzyme A + PA(i-13:0/a-13:0); catalysed by 1-acyl-sn-glycerol-3-phosphate acyltransferase epsilon (AGPAT5)
4. Cytidine triphosphate + PA(i-13:0/a-13:0) => CDP-DG(i-13:0/a-13:0) + Pyrophosphate; catalysed by Phosphatidate cytidylyltransferase 2 (CDS2); EC 2.7.7.41
5. CDP-DG(i-13:0/a-13:0) + Glycerol 3-phosphate => Cytidine monophosphate + PGP(i-13:0/a-13:0); catalysed by CDP-diacylglycerol--glycerol-3-phosphate 3-phosphatidyltransferase, mitochondrial (PGS1); EC 2.7.8.5
6. PGP(i-13:0/a-13:0) + Water => PG(i-13:0/a-13:0) + Phosphate; catalysed by Phosphatidylglycerophosphatase and protein-tyrosine phosphatase 1 (PTPMT1)
7. CDP-DG(i-22:0/i-18:0) + PG(i-13:0/a-13:0) => Cytidine monophosphate + CL(i-13:0/a-13:0/i-22:0/i-18:0); catalysed by Cardiolipin synthase (CRLS1)

## Linked pathways
Glycolysis via Dihydroxyacetone phosphate

## Proteins
Phosphatidate cytidylyltransferase 2 (CDS2, O95674); Cardiolipin synthase (CRLS1, Q9UJA2); CDP-diacylglycerol--glycerol-3-phosphate 3-phosphatidyltransferase, mitochondrial (PGS1, Q32NB8); Glycerol-3-phosphate acyltransferase 1, mitochondrial (GPAM, Q9HCL2); Glycerol-3-phosphate dehydrogenase [NAD(+)], cytoplasmic (GPD1, P21695); Phosphatidylglycerophosphatase and protein-tyrosine phosphatase 1 (PTPMT1, Q8WUK0); 1-acyl-sn-glycerol-3-phosphate acyltransferase epsilon (AGPAT5, Q9NUQ2)

## Metabolites
Anteisotridecanoyl-CoA; CDP-DG(i-13:0/a-13:0); CDP-DG(i-22:0/i-18:0); CL(i-13:0/a-13:0/i-22:0/i-18:0); Coenzyme A; Cytidine monophosphate; Cytidine triphosphate; Dihydroxyacetone phosphate; Glycerol 3-phosphate; Hydrogen Ion; Isotridecanoyl-CoA; LPA(i-13:0/0:0); NAD; NADH; PA(i-13:0/a-13:0); PG(i-13:0/a-13:0); PGP(i-13:0/a-13:0); Phosphate; Pyrophosphate; Water

## References
PMID 16678169, PMID 21173190, PMID 22409430, PMID 18238778, PMID 16460752, PMID 24549054, PMID 7772607, PMID 14702039, PMID 17974005